Bacillus_subtilis_subsp._subtilis_str._168_SEED_model (yw595/SEED): Butanoate metabolism
Organism: Bacillus subtilis subsp. subtilis str. 168
7 reactions and 9 genes.
The model file names no subsystems; reactions are grouped by the subsystem or pathway that their identifiers have in BiGG, VMH, KEGG or MetaCyc, so a group may be only a fragment of its pathway.

- NAD + BDOH ⇌ NADH + H+ + ACTN in the cytosol. (R,R)-Butane-2,3-diol:NAD+ oxidoreductase (EC 1.1.1.4), encoded by peg.624.
- Acetate + Butyryl-CoA ⇌ Acetyl-CoA + Butyrate in the cytosol. Butanoyl-CoA:acetate CoA-transferase (EC 2.8.3.8), encoded by peg.1976 and peg.1977.
- ATP + H+ + Butyrate ⇌ ADP + Butanoylphosphate in the cytosol. ATP:butyrate 1-phosphotransferase (EC 2.7.2.7), encoded by peg.2411.
- Phosphate + H+ + Butyryl-CoA ⇌ CoA + Butanoylphosphate in the cytosol. Butanoyl-CoA:orthophosphate butanoyltransferase (EC 2.3.1.19), encoded by peg.2413.
- NAD + D-Malate → NADH + CO2 + Pyruvate in the cytosol. (R)-Malate:NAD+ oxidoreductase (decarboxylating) (EC 1.1.1.83), encoded by peg.401.
- NADH + H+ + Butanal ⇌ NAD + n-Butanol in the cytosol. rxn02527 (EC 1.1.1.-), encoded by peg.3139 and peg.3140.
- ATP + CoA + H+ + Acetoacetate → PPi + AMP + Acetoacetyl-CoA in the cytosol. Acetoacetate:CoA ligase (AMP-forming) (EC 6.2.1.16), encoded by peg.1829.

Genes: peg.624, peg.1976, peg.1977, peg.401, peg.2413, peg.3139, peg.3140, peg.2411, peg.1829